Lipopolysaccharide Biosynthesis / Recycling in an organism or community that the file does not name
Subsystem of iGC535_HighHCO3 (cristalzucsd/Nitrosomonaseuropaea), a genome-scale metabolic model of an organism or community that the file does not name. It holds 4 reactions and 2 genes.
The model file names no subsystems; reactions are grouped by the subsystem or pathway that their identifiers have in BiGG, VMH, KEGG or MetaCyc, so a group may be only a fragment of its pathway.

- 3-hydroxybenzoyl-CoA + H2O → 3-Hydroxybenzoate + CoA in the cytosol. 3-hydroxybenzoyl-CoA thioesterase, encoded by ALW85_RS04355.
- ATP [cytosol] + Core oligosaccharide lipid A [cytosol] + H2O [cytosol] → ADP [cytosol] + Core oligosaccharide lipid A [periplasm] + H+ [cytosol] + Phosphate [cytosol]. Core oligosaccharide lipid A transport via ABC system (periplasm), encoded by ALW85_RS12795.
- ATP [cytosol] + H2O [cytosol] + Cold adapted KDO(2)-lipid (A) [cytosol] → ADP [cytosol] + H+ [cytosol] + Cold adapted KDO(2)-lipid (A) [periplasm] + Phosphate [cytosol]. Lipid (cold) A transport via ABC system (periplasm), encoded by ALW85_RS12795.
- ATP [cytosol] + H2O [cytosol] + KDO(2)-lipid (A) [cytosol] → ADP [cytosol] + H+ [cytosol] + KDO(2)-lipid (A) [periplasm] + Phosphate [cytosol]. Lipid A transport via ABC system (periplasm), encoded by ALW85_RS12795.

Genes: ALW85_RS04355, ALW85_RS12795